Riboflavin metabolism in Roseburia sp. CAG:182
Subsystem of 1262942.0 (lanl/friendlyNets), a genome-scale metabolic model of Roseburia sp. CAG:182. It holds 8 reactions and 3 genes.
The model file names no subsystems; reactions are grouped by the subsystem or pathway that their identifiers have in BiGG, VMH, KEGG or MetaCyc, so a group may be only a fragment of its pathway.

1. D-ribulose 5-phosphate formate-lyase (L-3,4-dihydroxybutan-2-one 4-phosphate-forming) (rxn05040_c0), EC 4.1.99.12
   D-Ribulose5-phosphate => Formate + 3-4-dihydroxy-2-butanone4-phosphate + H+  (cytosol)
   Genes: CDF43355.1

2. 5-amino-6-(D-ribitylamino)uracil butanedionetransferase (rxn03080_c0), EC 2.5.1.78
   4--1-D-Ribitylamino-5-aminouracil + 3-4-dihydroxy-2-butanone4-phosphate => 6-7-Dimethyl-8--1-D-ribityllumazine + 2 H2O + Phosphate + H+  (cytosol)
   Genes: CDF43354.1

3. GTP 7,8-8,9-dihydrolase (diphosphate-forming) (rxn00300_c0), EC 3.5.4.25
   3 H2O + GTP => 2,5-Diamino-6-(5'-phosphoribosylamino)-4-pyrimidineone + PPi + Formate + 3 H+  (cytosol)
   Genes: CDF43355.1

4. 2,5-Diamino-6-hydroxy-4-(5-phosphoribosylamino)-pyrimidine 2-aminohydrolase (rxn02475_c0), EC 3.5.4.26
   H2O + H+ + 2,5-Diamino-6-(5'-phosphoribosylamino)-4-pyrimidineone => 5-Amino-6--5-phosphoribosylaminouracil + NH3  (cytosol)
   Genes: CDF42652.1

5. 5-amino-6-(5-phosphoribitylamino)uracil:NADP+ 1'-oxidoreductase (rxn02474_c0), EC 1.1.1.193
   5-Amino-6--5-phosphoribitylaminouracil + NADP <=> NADPH + H+ + 5-Amino-6--5-phosphoribosylaminouracil  (cytosol)
   Genes: CDF42652.1

6. 2,5-diamino-6-ribitylamino-4(3H)-pyrimidinone 5'-phosphate deaminase (rxn10506_c0), EC 3.5.4.-
   2,5-diamino-6-ribitylamino-4(3H)-pyrimidinone 5'-phosphate + H2O + H+ => NH3 + 5-Amino-6--5-phosphoribitylaminouracil  (cytosol)
   Genes: CDF42652.1

7. ATP:riboflavin 5'-phosphotransferase (rxn00392_c0), EC 2.7.1.26
   ATP + Riboflavin => ADP + FMN + H+  (cytosol)

8. ATP:FMN adenylyltransferase (rxn00122_c0), EC 2.7.7.2
   ATP + FMN => PPi + FAD  (cytosol)